One subsystem of L_lactis_310 (DriesClose/Validation-PaRMMoSaHN), a genome-scale metabolic model of an organism or community that the file does not name: 3 reactions and 5 genes.

1. cytochrome oxidase bd (ubiquinol-8: 2 protons) (periplasm), EC 7.1.1.7, 1.10.3.14
   2 H+ [cytosol] + 0.5 O2 [cytosol] + Ubiquinol-8 [cytosol] -> H2O [cytosol] + 2 H+ [extracellular space] + Ubiquinone-8 [cytosol]
   Genes: MAHDIM_04280 and MAHDIM_04285

2. pyruvic (cytochrome b1) dehydrogenase, EC 1.2.5.1, 1.2.2.2
   H2O + Pyruvate + Ubiquinone-8 -> CO2 + Acetate + Ubiquinol-8  (cytosol)
   Genes: MAHDIM_06735 or MAHDIM_06895 or MAHDIM_11745

3. ubiquinol oxidase, EC 7.1.1.7, 1.10.3.14
   4 H+ [cytosol] + O2 [cytosol] + 2 Ubiquinol-8 [cytosol] -> 2 H2O [cytosol] + 4 H+ [extracellular space] + 2 Ubiquinone-8 [cytosol]
   Genes: MAHDIM_04280 and MAHDIM_04285

Subsystem: pyruvate to cytochrome bd oxidase electron transfer